BiGG (Jingyi-Cai/OptME): Glycolysis / Gluconeogenesis;Alanine and aspartate metabolism
Organism: an organism or community that the file does not name
5 reactions.
The model file names no subsystems; reactions are grouped by the subsystem or pathway that their identifiers have in BiGG, VMH, KEGG or MetaCyc, so a group may be only a fragment of its pathway.

1. Pyruvate dehydrogenase (lipoamide), mitochondrial irreversible (PDHam1mi), EC 1.2.4.1, 2.2.1.6, 4.1.1.1
   H+ + Pyruvate + Thiamine diphosphate -> 2-(alpha-Hydroxyethyl)thiamine diphosphate + CO2  (mitochondrion)

2. Pyruvate dehydrogenase (dihydrolipoamide acetyltransferase) (PDHe2r), EC 2.3.1.12, 2.3.1.168
   S-Acetyldihydrolipoamide + Coenzyme A <-> Acetyl-CoA + Dihydrolipoamide  (mitochondrion)

3. Pyruvate dehydrogenase (acetyl-transferring) (PDHam1hi), EC 1.2.4.1, 2.2.1.6, 4.1.1.1
   H+ + Pyruvate + Thiamine diphosphate -> 2-(alpha-Hydroxyethyl)thiamine diphosphate + CO2  (chloroplast)

4. Pyruvate dehydrogenase (lipoamide), chloroplast irreversible (PDHam2hi), EC 1.2.4.1
   2-(alpha-Hydroxyethyl)thiamine diphosphate + Lipoamide -> S-Acetyldihydrolipoamide + Thiamine diphosphate  (chloroplast)

5. Pyruvate dehydrogenase (dihydrolipoamide acetyltransferase), chloroplast (PDHe2hr), EC 2.3.1.12, 2.3.1.168
   S-Acetyldihydrolipoamide + Coenzyme A <-> Acetyl-CoA + Dihydrolipoamide  (chloroplast)